One subsystem of Lactobacillus plantarum strain Nizo3894 (Tjmoutinho/Lactobacillus), a genome-scale metabolic model of Lactiplantibacillus plantarum: 18 reactions and 19 genes.
The model file names no subsystems; reactions are grouped by the subsystem or pathway that their identifiers have in BiGG, VMH, KEGG or MetaCyc, so a group may be only a fragment of its pathway.

reaction | equation | compartment | EC | gene rule | PMID
acetyl-CoA:L-serine O-acetyltransferase | Acetyl-CoA + L-Serine → CoA + O-Acetyl-L-serine | cytosol | 2.3.1.30 | 1590_._223_._peg_._277 | -
Methylthioadenosine methylthioribohydrolase | H2O + 5-Methylthioadenosine ⇌ Adenine + 5-Methylthio-D-ribose | cytosol | 3.2.2.16, 3.2.2.9 | 1590_._223_._peg_._674 and 1590_._223_._peg_._674 | -
S-Adenosyl-L-homocysteine homocysteinylribohydrolase | H2O + S-Adenosyl-homocysteine ⇌ Adenine + S-Ribosylhomocysteine | cytosol | 3.2.2.9 | 1590_._223_._peg_._674 and 1590_._223_._peg_._674 | -
L-Cysteine hydrogen-sulfide-lyase (deaminating; pyruvate-forming) | H2O + L-Cysteine → NH3 + Pyruvate + H+ + H2S | cytosol | 4.1.99.1, 4.4.1.1, 4.4.1.28 | 1590_._223_._peg_._278 | -
O4-succinyl-L-homoserine:hydrogen sulfide S-(3-amino-3-carboxypropyl)transferase | H2S + O-Succinyl-L-homoserine → Succinate + Homocysteine | cytosol | 2.5.1.-, 2.5.1.48 | 1590_._223_._peg_._1795 | -
S-Adenosyl-L-methionine:L-homocysteine S-methyltransferase | S-Adenosyl-L-methionine + Homocysteine → S-Adenosyl-homocysteine + L-Methionine + H+ | cytosol | 2.1.1.10 | 1590_._223_._peg_._925 | -
S-Adenosyl-L-homocysteine hydrolase | H2O + S-Adenosyl-homocysteine ⇌ Homocysteine + Adenosine | cytosol | 3.3.1.1 | 1590_._223_._peg_._1351 | -
5-Methyltetrahydropteroyltri-L-glutamate:L-homocysteine S-methyltransferase | Homocysteine + 5-Methyltetrahydropteroyltri-L-glutamate ⇌ L-Methionine + Tetrahydropteroyltri-L-glutamate | cytosol | 2.1.1.14 | 1590_._223_._peg_._1178 or 1590_._223_._peg_._3189 | -
ATP:L-methionine S-adenosyltransferase | H2O + ATP + L-Methionine → Phosphate + PPi + S-Adenosyl-L-methionine + H+ | cytosol | 2.5.1.6 | 1590_._223_._peg_._922 | -
2-keto-4-methylthiobutyrate transamination | L-Glutamate + 4-methylthio 2-oxobutyrate ⇌ 2-Oxoglutarate + L-Methionine | cytosol | 2.6.1.5, 2.6.1.57 | 1590_._223_._peg_._360 | -
5-Methyltetrahydrofolate:L-homocysteine S-methyltransferase | Homocysteine + 5-Methyltetrahydrofolate → L-Methionine + Tetrahydrofolate | cytosol | 2.1.1.13 | - | -
O-acetyl-L-homoserine:hydrogen sulfide S-(3-amino-3-carboxypropyl)transferase | H2S + O-Acetyl-L-homoserine → Acetate + Homocysteine | cytosol | 2.5.1.49, 4.2.99.10 | 1590_._223_._peg_._1795 | -
O-Acetyl-L-homoserine succinate-lyase (adding cysteine) | L-Cysteine + O-Acetyl-L-homoserine ⇌ Acetate + H+ + Cystathionine | cytosol | 2.5.1.48 | 1590_._223_._peg_._1868 | -
Acetyl-CoA:L-homoserine O-acetyltransferase | Acetyl-CoA + L-Homoserine → CoA + O-Acetyl-L-homoserine | cytosol | 2.3.1.31 | 1590_._223_._peg_._507 | -
O-acetyl-L-homoserine acetate-lyase (L-homocysteine forming) | H2S2O3 + O-Acetyl-L-homoserine + trdrd → Acetate + H+ + Sulfite + Homocysteine + trdox | cytosol | - | 1590_._223_._peg_._1795 | -
3-Mercaptolactate:NAD+ oxidoreductase | NAD + 3-Mercaptolactate ⇌ NADH + H+ + Mercaptopyruvate | cytosol | 1.1.1.27 | 1590_._223_._peg_._1641 or 1590_._223_._peg_._2345 or 1590_._223_._peg_._2980 or 1590_._223_._peg_._369 or 1590_._223_._peg_._515 or 1590_._223_._peg_._844 | -
Succinyl-CoA:L-homoserine O-succinyltransferase | Succinyl-CoA + L-Homoserine → CoA + O-Succinyl-L-homoserine | cytosol | 2.3.1.46 | 1590_._223_._peg_._1796 | -
O-Succinyl-L-homoserine succinate-lyase (deaminating; 2-oxobutanoate-forming) | H2O + O-Succinyl-L-homoserine → NH3 + Succinate + H+ + 2-Oxobutyrate | cytosol | 2.5.1.48, 4.3.1.- | 1590_._223_._peg_._1868 | -

Genes: 1590_._223_._peg_._277, 1590_._223_._peg_._674, 1590_._223_._peg_._925, 1590_._223_._peg_._1795, 1590_._223_._peg_._1178, 1590_._223_._peg_._3189, 1590_._223_._peg_._278, 1590_._223_._peg_._922, 1590_._223_._peg_._1868, 1590_._223_._peg_._507, 1590_._223_._peg_._1641, 1590_._223_._peg_._2345, 1590_._223_._peg_._2980, 1590_._223_._peg_._369, 1590_._223_._peg_._515, 1590_._223_._peg_._844, 1590_._223_._peg_._360, 1590_._223_._peg_._1351, 1590_._223_._peg_._1796

Subsystem: Cysteine and methionine metabolism